Cardiolipin Biosynthesis CL(i-12:0/i-21:0/i-22:0/i-17:0) (SMP0054269, PW055177)

Organism: Homo sapiens
Category: Disease

Description
Cardiolipin (CL) is an important component of the inner mitochondrial membrane where it constitutes about 20% of the total lipid composition. It is essential for the optimal function of numerous enzymes that are involved in mitochondrial energy metabolism. (Wikipedia) Cardiolipin biosynthesis occurs mainly in the mitochondria, but there also exists an alternative synthesis route for CDP-diacylglycerol that takes place in the endoplasmic reticulum. This second route may supplement this pathway. All membrane-localized enzymes are coloured dark green in the image. First, dihydroxyacetone phosphate (or glycerone phosphate) from glycolysis is used by the cytosolic enzyme glycerol-3-phosphate dehydrogenase [NAD(+)] to synthesize sn-glycerol 3-phosphate. Second, the mitochondrial outer membrane enzyme glycerol-3-phosphate acyltransferase esterifies an acyl-group to the sn-1 position of sn-glycerol 3-phosphate to form 1-acyl-sn-glycerol 3-phosphate (lysophosphatidic acid or LPA). Third, the enzyme 1-acyl-sn-glycerol-3-phosphate acyltransferase converts LPA into phosphatidic acid (PA or 1,2-diacyl-sn-glycerol 3-phosphate) by esterifying an acyl-group to the sn-2 position of the glycerol backbone. PA is then transferred to the inner mitochondrial membrane to continue cardiolipin synthesis. Fourth, magnesium-dependent phosphatidate cytidylyltransferase catalyzes the conversion of PA into CDP-diacylglycerol. Fifth, CDP-diacylglycerol--glycerol-3-phosphate 3-phosphatidyltransferase synthesizes phosphatidylglycerophosphate (PGP). Sixth, phosphatidylglycerophosphatase and protein-tyrosine phosphatase dephosphorylates PGP to form phosphatidylglycerol (PG). Last, cardiolipin synthase catalyzes the synthesis of cardiolipin by transferring a phosphatidyl group from a second CDP-diacylglycerol to PG. It requires a divalent metal cation cofactor. Newly synthesized cardiolipins undergo remodeling, a process carried out by the enzyme tafazzin. A mutated tafazzin gene disrupts this post-synthetic remodeling and causes Barth syndrome (BTHS), an X-linked human disease (PMID: 16973164). BTHS patients seem to lack acyl specificity and consequently, many potential cardiolipin species can exist (PMID: 16226238).

Proteins
Phosphatidate cytidylyltransferase 2 (CDS2, O95674); Cardiolipin synthase (CRLS1, Q9UJA2); CDP-diacylglycerol--glycerol-3-phosphate 3-phosphatidyltransferase, mitochondrial (PGS1, Q32NB8); Glycerol-3-phosphate acyltransferase 1, mitochondrial (GPAM, Q9HCL2); Glycerol-3-phosphate dehydrogenase [NAD(+)], cytoplasmic (GPD1, P21695); Phosphatidylglycerophosphatase and protein-tyrosine phosphatase 1 (PTPMT1, Q8WUK0); 1-acyl-sn-glycerol-3-phosphate acyltransferase epsilon (AGPAT5, Q9NUQ2)

Metabolites
CDP-DG(i-12:0/i-21:0); CDP-DG(i-22:0/i-17:0); CL(i-12:0/i-21:0/i-22:0/i-17:0); Coenzyme A; Cytidine monophosphate; Cytidine triphosphate; Dihydroxyacetone phosphate; Glycerol 3-phosphate; Hydrogen Ion; Isododecanoyl-CoA; Isoheneicosanoyl-CoA; LPA(i-12:0/0:0); NAD; NADH; PA(i-12:0/i-21:0); PG(i-12:0/i-21:0); PGP(i-12:0/i-21:0); Phosphate; Pyrophosphate; Water

Steps
1. NADH + Dihydroxyacetone phosphate + Hydrogen Ion => NAD + Glycerol 3-phosphate; enzyme: Glycerol-3-phosphate dehydrogenase [NAD(+)], cytoplasmic (GPD1)
2. Isododecanoyl-CoA + Glycerol 3-phosphate => Coenzyme A + LPA(i-12:0/0:0); enzyme: Glycerol-3-phosphate acyltransferase 1, mitochondrial (GPAM)
3. LPA(i-12:0/0:0) + Isoheneicosanoyl-CoA => Coenzyme A + PA(i-12:0/i-21:0); enzyme: 1-acyl-sn-glycerol-3-phosphate acyltransferase epsilon (AGPAT5)
4. Cytidine triphosphate + PA(i-12:0/i-21:0) => CDP-DG(i-12:0/i-21:0) + Pyrophosphate; enzyme: Phosphatidate cytidylyltransferase 2 (CDS2); EC 2.7.7.41
5. CDP-DG(i-12:0/i-21:0) + Glycerol 3-phosphate => Cytidine monophosphate + PGP(i-12:0/i-21:0); enzyme: CDP-diacylglycerol--glycerol-3-phosphate 3-phosphatidyltransferase, mitochondrial (PGS1); EC 2.7.8.5
6. Water + PGP(i-12:0/i-21:0) => Phosphate + PG(i-12:0/i-21:0); enzyme: Phosphatidylglycerophosphatase and protein-tyrosine phosphatase 1 (PTPMT1)
7. CDP-DG(i-22:0/i-17:0) + PG(i-12:0/i-21:0) => Cytidine monophosphate + CL(i-12:0/i-21:0/i-22:0/i-17:0); enzyme: Cardiolipin synthase (CRLS1)

Linked pathways
Glycolysis via Dihydroxyacetone phosphate

References
PMID 16678169, PMID 21173190, PMID 22409430, PMID 18238778, PMID 16460752, PMID 24549054, PMID 7772607, PMID 14702039, PMID 17974005